De Novo Triacylglycerol Biosynthesis TG(14:0/18:0/22:5(4Z,7Z,10Z,13Z,16Z)) (SMP0064055, PW065065)

Organism: Mus musculus
Category: Metabolic
Propagated by homology from PW017170

Summary:
A triglyceride (TG, triacylglycerol, TAG, or triacylglyceride) is an ester derived from glycerol and three fatty acids. Triglycerides are the main constituents of body fat in humans and other animals, as well as vegetable fat. They are also present in the blood to enable the bidirectional transference of adipose fat and blood glucose from the liver, and are a major component of human skin oils (Wikipedia). De novo biosynthesis of triglycerides is also known as the phosphatidic acid pathway, and it is mainly associated with the liver and adipose tissue. All membrane-localized enzymes are coloured dark green in the image. First, dihydroxyacetone phosphate (or glycerone phosphate) from glycolysis is used by the cytosolic enzyme glycerol-3-phosphate dehydrogenase [NAD(+)] to synthesize sn-glycerol 3-phosphate. Second, the mitochondrial outer membrane enzyme glycerol-3-phosphate acyltransferase esterifies an acyl-group to the sn-1 position of sn-glycerol 3-phosphate to form 1-acyl-sn-glycerol 3-phosphate (lysophosphatidic acid or LPA). The next three steps are localized to the endoplasmic reticulum membrane. The enzyme 1-acyl-sn-glycerol-3-phosphate acyltransferase converts LPA into phosphatidic acid (1,2-diacyl-sn-glycerol 3-phosphate) by esterifying an acyl-group to the sn-2 position of the glycerol backbone. Next, magnesium-dependent phosphatidate phosphatase catalyzes the conversion of phosphatidic acid into diacylglycerol. Last, the enzyme diacylglycerol O-acyltransferase synthesizes triacylglycerol from diacylglycerol and a fatty acyl-CoA.

Proteins:
Diacylglycerol O-acyltransferase 1 (Dgat1, Q9Z2A7); Glycerol-3-phosphate acyltransferase 1, mitochondrial (Gpam, Q61586); Phosphatidate phosphatase LPIN1 (Lpin1, Q91ZP3); 1-acyl-sn-glycerol-3-phosphate acyltransferase beta (Agpat2, Q8K3K7); Glycerol-3-phosphate dehydrogenase [NAD(+)], cytoplasmic (Gpd1, P13707)

Metabolites:
Coenzyme A; DG(14:0/18:0/0:0); Dihydroxyacetone phosphate; Glycerol 3-phosphate; Hydrogen Ion; LPA(14:0/0:0); NAD; NADH; Osbondoyl-CoA; PA(14:0/18:0); Phosphate; Stearoyl-CoA; TG(14:0/18:0/22:5(4Z,7Z,10Z,13Z,16Z)); Tetradecanoyl-CoA; Water

Reactions and transport:
1. NADH + Dihydroxyacetone phosphate + Hydrogen Ion => NAD + Glycerol 3-phosphate; catalysed by Glycerol-3-phosphate dehydrogenase [NAD(+)], cytoplasmic (Gpd1)
2. Tetradecanoyl-CoA + Glycerol 3-phosphate => Coenzyme A + LPA(14:0/0:0); catalysed by Glycerol-3-phosphate acyltransferase 1, mitochondrial (Gpam)
3. Transport: LPA(14:0/0:0) [Mitochondrial Outer Membrane] => LPA(14:0/0:0) [Endoplasmic Reticulum Membrane]
4. Stearoyl-CoA + LPA(14:0/0:0) => Coenzyme A + PA(14:0/18:0); catalysed by 1-acyl-sn-glycerol-3-phosphate acyltransferase beta (Agpat2)
5. Water + PA(14:0/18:0) => DG(14:0/18:0/0:0) + Phosphate; catalysed by Phosphatidate phosphatase LPIN1 (Lpin1)
6. Osbondoyl-CoA + DG(14:0/18:0/0:0) => Coenzyme A + TG(14:0/18:0/22:5(4Z,7Z,10Z,13Z,16Z)); catalysed by Diacylglycerol O-acyltransferase 1 (Dgat1)

Linked pathways:
Glycolysis via Dihydroxyacetone phosphate

References:
PMID 8944226